Phenylalanine, tyrosine and tryptophan biosynthesis in Gardnerella vaginalis ATCC 14019
Subsystem of 525284.18 (emmamglass/bacterialvaginosis_interactions), a genome-scale metabolic model of Gardnerella vaginalis ATCC 14019. It holds 14 reactions and 12 genes.
The model file names no subsystems; reactions are grouped by the subsystem or pathway that their identifiers have in BiGG, VMH, KEGG or MetaCyc, so a group may be only a fragment of its pathway.
Gene identifiers with a prefix, such as bbay:A4V04_08065, appear to be sequence matches in KEGG and can belong to other species.

reaction | equation | compartment | EC | gene rule | PMID
rxn19253_c: L-Arogenate hydro-lyase (decarboxylating) | Pretyrosine + H+ => L-Phenylalanine + H2O + CO2 | cytosol | 4.2.1.51, 4.2.1.91 | bbay:A4V04_08065 or gvg:HMPREF0421_21122 or vbr:A6E01_16510 | -
rxn38710_c: ATP:shikimate 3-phosphotransferase | Shikimate + ATP <=> 3-phosphoshikimate + ADP + H+ | cytosol | 2.7.1.71 | gvg:HMPREF0421_21086 | -
rxn33166_c: 3-Phosphoshikimate 1-Carboxyvinyltransferase | Phosphoenolpyruvate + 3-phosphoshikimate => Phosphate + 5-O--1-Carboxyvinyl-3-phosphoshikimate | cytosol | 2.5.1.19 | gvg:HMPREF0421_20573 | -
rxn32460_c: Chorismate Synthase | 5-O--1-Carboxyvinyl-3-phosphoshikimate => Phosphate + Chorismate | cytosol | 4.2.3.5 | gvg:HMPREF0421_21087 | -
rxn33299_c: Chorismate Mutase | Chorismate => Prephenate | cytosol | 5.4.99.5 | gvg:HMPREF0421_21122 or gvg:HMPREF0421_20057 | -
rxn33346_c: Prephenate Dehydratase | Prephenate + H+ => Phenylpyruvate + H2O + CO2 | cytosol | 4.2.1.51, 4.2.1.91 | bbay:A4V04_08065 or gvg:HMPREF0421_21122 or vbr:A6E01_16510 | -
rxn33078_c: Prephenate Dehydrogenase | NAD + Prephenate => p-hydroxyphenylpyruvate + NADH + CO2 | cytosol | 1.3.1.12 | gvg:HMPREF0421_21121 | -
rxn38069_c: Dahpsyn-Rxn.N | Phosphoenolpyruvate + H2O + D-Erythrose4-phosphate => Phosphate + DAHP | cytosol | 2.5.1.54, 4.1.2.15 | gvg:HMPREF0421_20347 | -
rxn32559_c: 3-Dehydroquinate-Synthase-Rxn.D | DAHP => 5-Dehydroquinate + Phosphate | cytosol | 4.2.3.4 | gvg:HMPREF0421_21086 | -
rxn30580_c: 3-DEHYDROQUINATE-DEHYDRATASE-RXN | 5-Dehydroquinate <=> 3-Dehydroshikimate + H2O | cytosol | 4.2.1.10 | gvg:HMPREF0421_21085 | -
rxn27110_c: Shikimate 5-Dehydrogenase | NADP + Shikimate <=> NADPH + H+ + 3-Dehydroshikimate | cytosol | 1.1.1.25, 1.1.1.282 | gvg:HMPREF0421_20764 | -
rxn38274_c: ANPRT | Anthranilate + PRPP => N-5-phosphoribosyl-anthranilate + PPi + H+ | cytosol | 2.4.2.18 | daa:AKL17_1428 | -
rxn02508_c: N-(5-Phospho-beta-D-ribosyl)anthranilate ketol-isomerase | N-5-phosphoribosyl-anthranilate <=> 1-(2-carboxyphenylamino)-1-deoxyribulose 5-phosphate | cytosol | 5.3.1.24 | - | -
rxn02507_c: 1-(2-Carboxyphenylamino)-1-Deoxy-D-Ribulose-5-Phosphate Carboxy-Lyase(Cyclizing) | 1-(2-carboxyphenylamino)-1-deoxyribulose 5-phosphate + H+ => H2O + CO2 + Indoleglycerol phosphate | cytosol | 4.1.1.48 | - | -

Genes: bbay:A4V04_08065, gvg:HMPREF0421_21122, vbr:A6E01_16510, gvg:HMPREF0421_21086, gvg:HMPREF0421_21121, gvg:HMPREF0421_20347, gvg:HMPREF0421_21087, gvg:HMPREF0421_20057, gvg:HMPREF0421_21085, gvg:HMPREF0421_20573, daa:AKL17_1428, gvg:HMPREF0421_20764